One subsystem of Path2Models BMID000000141662, a genome-scale metabolic model of Lactococcus lactis subsp. lactis (strain KF147): 16 reactions and 16 genes.
The model assigns no subsystems; reactions are grouped by the KEGG pathway of their KEGG reaction, so a group may be only a fragment of its pathway. Arrows are two-way because the pipeline did not curate directions.

1. pyruvate:pyruvate acetaldehydetransferase (decarboxylating), EC 2.2.1.6, 4.1.3.18
   H(+) + 2 pyruvate <=> CO(2) + 2-acetyllactate  (intracellular)
   Genes: LLKF_1208 or LLKF_1267 or LLKF_1268

2. 2,3-Dihydroxy-3-methylbutanoate:NADP+ oxidoreductase (isomerizing), EC 1.1.1.86
   H(+) + 2-acetyllactate + NADPH <=> NADP(+) + 2,3-dihydroxy-3-methylbutanoate  (intracellular)
   Genes: LLKF_1269

3. 2,3-Dihydroxy-3-methylbutanoate hydro-lyase, EC 4.2.1.9
   2,3-dihydroxy-3-methylbutanoate <=> H2O + 3-methyl-2-oxobutanoate  (intracellular)
   Genes: LLKF_1266

4. L-Valine:2-oxoglutarate aminotransferase, EC 2.6.1.42, 2.6.1.6
   3-methyl-2-oxobutanoate + L-glutamate <=> L-valine zwitterion + 2-oxoglutarate  (intracellular)
   Genes: LLKF_1354 or LLKF_0153

5. (R)-Pantoate:NADP+ 2-oxidoreductase, EC 1.1.1.169
   H(+) + NADPH + 2-dehydropantoate <=> NADP(+) + (R)-pantoate  (intracellular)
   Genes: LLKF_1412

6. N-[(R)-4'-Phosphopantothenoyl]-L-cysteine carboxy-lyase, EC 4.1.1.36
   H(+) + N-[(R)-4-phosphonatopantothenoyl]-L-cysteinate <=> CO(2) + D-pantetheine 4'-phosphate  (intracellular)
   Genes: LLKF_0551

7. L-aspartate 1-carboxy-lyase (beta-alanine-forming), EC 4.1.1.11, 4.1.1.15
   H(+) + L-aspartate(1-) <=> CO(2) + beta-alanine zwitterion  (intracellular)
   Genes: LLKF_1356

8. ATP:pantothenate 4'-phosphotransferase, EC 2.7.1.33, 2.7.1.34
   H(+) + D-pantetheine 4'-phosphate + ADP <=> pantetheine + ATP  (intracellular)
   Genes: LLKF_1550

9. ATP:pantetheine-4'-phosphate adenylyltransferase, EC 2.7.7.3
   H(+) + ATP + D-pantetheine 4'-phosphate <=> diphosphate(3-) + 3'-dephospho-CoA(2-)  (intracellular)
   Genes: LLKF_2408

10. ATP:dephospho-CoA 3'-phosphotransferase, EC 2.7.1.24
   H(+) + CoA + ADP <=> ATP + 3'-dephospho-CoA(2-)  (intracellular)
   Genes: LLKF_0641

11. Dephospho-CoA nucleotidohydrolase, EC 3.6.1.9
   H2O + 3'-dephospho-CoA(2-) <=> 2 H(+) + AMP + D-pantetheine 4'-phosphate  (intracellular)
   Genes: LLKF_2408

12. (R)-4'-Phosphopantothenate:L-cysteine ligase, EC 6.3.2.5
   H(+) + diphosphate(3-) + AMP + N-[(R)-4-phosphonatopantothenoyl]-L-cysteinate <=> ATP + (R)-4'-phosphopantothenate + L-cysteine zwitterion  (intracellular)
   Genes: LLKF_0552

13. (R)-4'-Phosphopantothenate:L-cysteine ligase, EC 6.3.2.5
   (R)-4'-phosphopantothenate + L-cysteine zwitterion + CTP(3-) <=> H(+) + diphosphate(3-) + CMP + N-[(R)-4-phosphonatopantothenoyl]-L-cysteinate  (intracellular)
   Genes: LLKF_0552

14. ATP:pantothenate 4'-phosphotransferase, EC 2.7.1.33
   H(+) + N-[(R)-4-phosphonatopantothenoyl]-L-cysteinate + ADP <=> ATP + N-[(R)-pantothenoyl]-L-cysteinate  (intracellular)
   Genes: LLKF_1550

15. ATP:pantothenate 4'-phosphotransferase, EC 2.7.1.33
   H(+) + (R)-4'-phosphopantothenate + ADP <=> ATP + (R)-pantothenate  (intracellular)
   Genes: LLKF_1550

16. CoA:apo-[acyl-carrier-protein] pantetheinephosphotransferase, EC 2.7.8.-, 2.7.8.7
   CoA + apo-[acyl-carrier protein] <=> adenosine 3',5'-bisphosphate + holo-[acyl-carrier protein]  (intracellular)
   Genes: LLKF_0856 or LLKF_1222

Subsystem: Pantothenate and CoA biosynthesis